Cardiolipin Biosynthesis CL(22:6(4Z,7Z,10Z,13Z,16Z,19Z)/20:3(11Z,14Z,17Z)/18:2(9Z,12Z)/20:3(11Z,14Z,17Z)) (SMP0249625)

Organism: Homo sapiens
Category: Metabolite Pathway / Metabolic

Summary
Cardiolipin (CL) is an important component of the inner mitochondrial membrane where it constitutes about 20% of the total lipid composition. It is essential for the optimal function of numerous enzymes that are involved in mitochondrial energy metabolism (Wikipedia). Cardiolipin biosynthesis occurs mainly in the mitochondria, but there also exists an alternative synthesis route for CDP-diacylglycerol that takes place in the endoplasmic reticulum. This second route may supplement this pathway. All membrane-localized enzymes are coloured dark green in the image. First, dihydroxyacetone phosphate (or glycerone phosphate) from glycolysis is used by the cytosolic enzyme glycerol-3-phosphate dehydrogenase [NAD(+)] to synthesize sn-glycerol 3-phosphate. Second, the mitochondrial outer membrane enzyme glycerol-3-phosphate acyltransferase esterifies an acyl-group to the sn-1 position of sn-glycerol 3-phosphate to form 1-acyl-sn-glycerol 3-phosphate (lysophosphatidic acid or LPA). Third, the enzyme 1-acyl-sn-glycerol-3-phosphate acyltransferase converts LPA into phosphatidic acid (PA or 1,2-diacyl-sn-glycerol 3-phosphate) by esterifying an acyl-group to the sn-2 position of the glycerol backbone. PA is then transferred to the inner mitochondrial membrane to continue cardiolipin synthesis. Fourth, magnesium-dependent phosphatidate cytidylyltransferase catalyzes the conversion of PA into CDP-diacylglycerol. Fifth, CDP-diacylglycerol--glycerol-3-phosphate 3-phosphatidyltransferase synthesizes phosphatidylglycerophosphate (PGP). Sixth, phosphatidylglycerophosphatase and protein-tyrosine phosphatase dephosphorylates PGP to form phosphatidylglycerol (PG). Last, cardiolipin synthase catalyzes the synthesis of cardiolipin by transferring a phosphatidyl group from a second CDP-diacylglycerol to PG. It requires a divalent metal cation cofactor.

Proteins
Glycerol-3-phosphate dehydrogenase [NAD(+)], cytoplasmic (GPD1, P21695); 1-Acyl-sn-glycerol-3-phosphate acyltransferase epsilon (AGPAT5, Q9NUQ2); Phosphatidate cytidylyltransferase 2 (CDS2, O95674); CDP-diacylglycerol--glycerol-3-phosphate 3-phosphatidyltransferase, mitochondrial (PGS1, Q32NB8); Phosphatidylglycerophosphatase and protein-tyrosine phosphatase 1 (PTPMT1, Q8WUK0); Cardiolipin synthase (CRLS1, Q9UJA2); Glycerol-3-phosphate acyltransferase

Genes in the diagram
GPAM

Metabolites
Coenzyme A; Cytidine monophosphate; Cytidine triphosphate; Dihydroxyacetone phosphate; Docosahexaenoyl-CoA; Eicosatrienoyl-CoA; Glycerol 3-phosphate; Hydrogen Ion; LysoPA(22:6(4Z,7Z,10Z,13Z,16Z,19Z)/0:0); NAD; NADH; PG(16:0/16:0); Phosphate; Pyrophosphate; Water

Reactions among these elements
1. Dihydroxyacetone phosphate + NADH => Glycerol 3-phosphate + NAD; catalysed by Glycerol-3-phosphate dehydrogenase [NAD(+)], cytoplasmic (GPD1)
2. Docosahexaenoyl-CoA + Glycerol 3-phosphate => Coenzyme A + LysoPA(22:6(4Z,7Z,10Z,13Z,16Z,19Z)/0:0); catalysed by Glycerol-3-phosphate acyltransferase (GPAM)

References
PMID 16678169, PMID 21173190, PMID 22409430, PMID 16460752, PMID 24549054, PMID 7772607, PMID 14702039, PMID 17974005